De Novo Triacylglycerol Biosynthesis TG(i-24:0/15:0/15:0) (SMP0111724, PW112767)

Organism: Bos taurus
Category: Metabolic
Propagated by homology from PW043474

Description
A triglyceride (TG, triacylglycerol, TAG, or triacylglyceride) is an ester derived from glycerol and three fatty acids. Triglycerides are the main constituents of body fat in humans and other animals, as well as vegetable fat. They are also present in the blood to enable the bidirectional transference of adipose fat and blood glucose from the liver, and are a major component of human skin oils (Wikipedia). De novo biosynthesis of triglycerides is also known as the phosphatidic acid pathway, and it is mainly associated with the liver and adipose tissue. All membrane-localized enzymes are coloured dark green in the image. First, dihydroxyacetone phosphate (or glycerone phosphate) from glycolysis is used by the cytosolic enzyme glycerol-3-phosphate dehydrogenase [NAD(+)] to synthesize sn-glycerol 3-phosphate. Second, the mitochondrial outer membrane enzyme glycerol-3-phosphate acyltransferase esterifies an acyl-group to the sn-1 position of sn-glycerol 3-phosphate to form 1-acyl-sn-glycerol 3-phosphate (lysophosphatidic acid or LPA). The next three steps are localized to the endoplasmic reticulum membrane. The enzyme 1-acyl-sn-glycerol-3-phosphate acyltransferase converts LPA into phosphatidic acid (1,2-diacyl-sn-glycerol 3-phosphate) by esterifying an acyl-group to the sn-2 position of the glycerol backbone. Next, magnesium-dependent phosphatidate phosphatase catalyzes the conversion of phosphatidic acid into diacylglycerol. Last, the enzyme diacylglycerol O-acyltransferase synthesizes triacylglycerol from diacylglycerol and a fatty acyl-CoA.

Proteins
Glycerol-3-phosphate dehydrogenase [NAD(+)], cytoplasmic (GPD1, Q5EA88); Dihydroxyacetone phosphate acyltransferase (GNPAT, A4IF87); Lipin 1 (LPIN1, E1BPE8); Diacylglycerol O-acyltransferase 1 (DGAT1, Q8MK44); 1-acyl-sn-glycerol-3-phosphate acyltransferase alpha (AGPAT1, Q95JH2)

Metabolites
Coenzyme A; DG(i-24:0/15:0/0:0); Dihydroxyacetone phosphate; Glycerol 3-phosphate; Hydrogen Ion; Isotetracosanoyl-CoA; LPA(i-24:0/0:0); NAD; NADH; PA(i-24:0/15:0); Pentadecanoyl-CoA; Phosphate; TG(i-24:0/15:0/15:0); Water

Reactions and transport
1. NADH + Dihydroxyacetone phosphate + Hydrogen Ion => NAD + Glycerol 3-phosphate; catalysed by Glycerol-3-phosphate dehydrogenase [NAD(+)], cytoplasmic (GPD1)
2. Isotetracosanoyl-CoA + Glycerol 3-phosphate => Coenzyme A + LPA(i-24:0/0:0); catalysed by Dihydroxyacetone phosphate acyltransferase (GNPAT)
3. Transport: LPA(i-24:0/0:0) [Mitochondrial Outer Membrane] => LPA(i-24:0/0:0) [Endoplasmic Reticulum Membrane]
4. Pentadecanoyl-CoA + LPA(i-24:0/0:0) => Coenzyme A + PA(i-24:0/15:0); catalysed by 1-acyl-sn-glycerol-3-phosphate acyltransferase alpha (AGPAT1)
5. Water + PA(i-24:0/15:0) => DG(i-24:0/15:0/0:0) + Phosphate; catalysed by Lipin 1 (LPIN1)
6. Pentadecanoyl-CoA + DG(i-24:0/15:0/0:0) => Coenzyme A + TG(i-24:0/15:0/15:0); catalysed by Diacylglycerol O-acyltransferase 1 (DGAT1)

Linked pathways
Glycolysis via Dihydroxyacetone phosphate

References
PMID 8944226